Organism: Homo sapiens
Category: Metabolic

## Description
A triglyceride (TG, triacylglycerol, TAG, or triacylglyceride) is an ester derived from glycerol and three fatty acids. Triglycerides are the main constituents of body fat in humans and other animals, as well as vegetable fat. They are also present in the blood to enable the bidirectional transference of adipose fat and blood glucose from the liver, and are a major component of human skin oils. (Wikipedia) De novo biosynthesis of triglycerides is also known as the phosphatidic acid pathway, and it is mainly associated with the liver and adipose tissue. All membrane-localized enzymes are coloured dark green in the image. First, dihydroxyacetone phosphate (or glycerone phosphate) from glycolysis is used by the cytosolic enzyme glycerol-3-phosphate dehydrogenase [NAD(+)] to synthesize sn-glycerol 3-phosphate. Second, the mitochondrial outer membrane enzyme glycerol-3-phosphate acyltransferase esterifies an acyl-group to the sn-1 position of sn-glycerol 3-phosphate to form 1-acyl-sn-glycerol 3-phosphate (lysophosphatidic acid or LPA). The next three steps are localized to the endoplasmic reticulum membrane. The enzyme 1-acyl-sn-glycerol-3-phosphate acyltransferase converts LPA into phosphatidic acid (1,2-diacyl-sn-glycerol 3-phosphate) by esterifying an acyl-group to the sn-2 position of the glycerol backbone. Next, magnesium-dependent phosphatidate phosphatase catalyzes the conversion of phosphatidic acid into diacylglycerol. Last, the enzyme diacylglycerol O-acyltransferase synthesizes triacylglycerol from diacylglycerol and a fatty acyl-CoA.

## Reactions and transport
1. NADH + Dihydroxyacetone phosphate + Hydrogen Ion => NAD + Glycerol 3-phosphate; catalyst: Glycerol-3-phosphate dehydrogenase [NAD(+)], cytoplasmic (GPD1)
2. Nonadecanoyl-CoA + Glycerol 3-phosphate => Coenzyme A + LPA(19:0/0:0); catalyst: Glycerol-3-phosphate acyltransferase 1, mitochondrial (GPAM)
3. Isoheneicosanoyl-CoA + LPA(19:0/0:0) => Coenzyme A + PA(19:0/i-21:0); catalyst: 1-acyl-sn-glycerol-3-phosphate acyltransferase alpha (AGPAT1)
4. Water + PA(19:0/i-21:0) => DG(19:0/i-21:0/0:0) + Phosphate; catalyst: Phosphatidate phosphatase LPIN1 (LPIN1)
5. Isopentadecanoyl-CoA + DG(19:0/i-21:0/0:0) => Coenzyme A + TG(19:0/i-21:0/i-15:0); catalyst: Diacylglycerol O-acyltransferase 1 (DGAT1)

## Linked pathways
Glycolysis via Dihydroxyacetone phosphate

## Proteins
Glycerol-3-phosphate acyltransferase 1, mitochondrial (GPAM, Q9HCL2); Glycerol-3-phosphate dehydrogenase [NAD(+)], cytoplasmic (GPD1, P21695); 1-acyl-sn-glycerol-3-phosphate acyltransferase alpha (AGPAT1, Q99943); Diacylglycerol O-acyltransferase 1 (DGAT1, O75907); Phosphatidate phosphatase LPIN1 (LPIN1, Q14693)

## Metabolites
Coenzyme A; DG(19:0/i-21:0/0:0); Dihydroxyacetone phosphate; Glycerol 3-phosphate; Hydrogen Ion; Isoheneicosanoyl-CoA; Isopentadecanoyl-CoA; LPA(19:0/0:0); NAD; NADH; Nonadecanoyl-CoA; PA(19:0/i-21:0); Phosphate; TG(19:0/i-21:0/i-15:0); Water

## References
PMID 18238778, PMID 21873652, PMID 16214399, PMID 8944226, PMID 24549054, PMID 7772607, PMID 14702039, PMID 17974005

Pathway: De Novo Triacylglycerol Biosynthesis TG(19:0/i-21:0/i-15:0) (SMP0033534, PW034436)